Nitrogen metabolism;Histidine metabolism in an organism or community that the file does not name
Subsystem of nanno_CCMP537_no_underscores (svooss/iSO1949_N_oceanica-GEM), a genome-scale metabolic model of an organism or community that the file does not name. It holds 3 reactions.

1. urocanase, EC 4.2.1.49
   H2O + Urocanate => 4-Imidazolone-5-propanoate + H+  (cytoplasm)

2. 4-oxoglutaramate generation (non-enzymatic)
   4-Imidazolone-5-propanoate + H+ + 3 H2O + 2 NAD+ => 4-oxoglutaramate + Formate + 2 NADH + Ammonium  (cytoplasm) Closed in the default model.

3. Hydrolysis (non-enzymatic)
   4-oxoglutaramate + H2O => 2-Oxoglutarate + Ammonium  (cytoplasm) Closed in the default model.